Cysteine and methionine metabolism in an organism or community that the file does not name
Subsystem of bin48.fa_assembly.RAST.mdl (vicru93/Community-scale-metabolic-modelling-in-AD), a genome-scale metabolic model of an organism or community that the file does not name. It holds 8 reactions and 13 genes.
The model file names no subsystems; reactions are grouped by the subsystem or pathway that their identifiers have in BiGG, VMH, KEGG or MetaCyc, so a group may be only a fragment of its pathway.

1. L-Cysteine:2-oxoglutarate aminotransferase (rxn00647_c0), EC 2.6.1.1, 2.6.1.3
   2-Oxoglutarate + L-Cysteine <=> L-Glutamate + Mercaptopyruvate  (cytosol)
   Genes: bin48.fa_assembly.RAST.CDS.1943 and bin48.fa_assembly.RAST.CDS.867_mRNA and bin48.fa_assembly.RAST.CDS.527 and bin48.fa_assembly.RAST.CDS.867 and bin48.fa_assembly.RAST.CDS.1943_mRNA

2. L-Cysteate:2-oxoglutarate aminotransferase (rxn01757_c0), EC 2.6.1.1
   2-Oxoglutarate + L-Cysteate <=> L-Glutamate + 3-Sulfopyruvate  (cytosol)
   Genes: bin48.fa_assembly.RAST.CDS.1943 and bin48.fa_assembly.RAST.CDS.867_mRNA and bin48.fa_assembly.RAST.CDS.527 and bin48.fa_assembly.RAST.CDS.867 and bin48.fa_assembly.RAST.CDS.1943_mRNA

3. Acetyl-CoA:L-homoserine O-acetyltransferase (rxn01303_c0), EC 2.3.1.31
   Acetyl-CoA + L-Homoserine => CoA + O-Acetyl-L-homoserine  (cytosol)

4. O-acetyl-L-homoserine acetate-lyase (L-homocysteine forming) (rxn06078_c0)
   H2S2O3 + O-Acetyl-L-homoserine + trdrd => Acetate + H+ + Sulfite + Homocysteine + trdox  (cytosol)

5. 5-Methyltetrahydrofolate:L-homocysteine S-methyltransferase (rxn00693_c0), EC 2.1.1.13
   Homocysteine + 5-Methyltetrahydrofolate <=> L-Methionine + Tetrahydrofolate  (cytosol)
   Genes: bin48.fa_assembly.RAST.CDS.1125_mRNA and bin48.fa_assembly.RAST.CDS.1125

6. ATP:L-methionine S-adenosyltransferase (rxn00126_c0), EC 2.5.1.6
   H2O + ATP + L-Methionine => Phosphate + PPi + S-Adenosyl-L-methionine + H+  (cytosol)
   Genes: bin48.fa_assembly.RAST.CDS.1701 and bin48.fa_assembly.RAST.CDS.1123 and bin48.fa_assembly.RAST.CDS.1123_mRNA and bin48.fa_assembly.RAST.CDS.1701_mRNA

7. S-Adenosyl-L-methionine:L-homocysteine S-methyltransferase (rxn00452_c0), EC 2.1.1.10
   S-Adenosyl-L-methionine + Homocysteine => S-Adenosyl-homocysteine + L-Methionine + H+  (cytosol)

8. S-Adenosyl-L-homocysteine hydrolase (rxn00141_c0), EC 3.3.1.1
   H2O + S-Adenosyl-homocysteine => Homocysteine + Adenosine  (cytosol)
   Genes: bin48.fa_assembly.RAST.CDS.811 and bin48.fa_assembly.RAST.CDS.811_mRNA